One subsystem of AGORA2 Lactobacillus iners LEAF 2062A h1, a genome-scale metabolic model of Lactobacillus iners LEAF 2062A h1, version 2.01: 3 reactions and 8 genes.
Reactions are grouped by the subsystem they have in other AGORA2 strains.

1. 2-mercaptoethanesulfonate,acetoacetate:NADP+ oxidoreductase
   Acetoacetate + Coenzyme M + NADP+ <=> CO2 + NADPH + 2-(2-Oxopropylthio)ethanesulfonate  (cytoplasm)
   Genes: WP_006734158.1

2. Thioredoxin reductase (EC 1.8.1.9)
   H+ + NADPH + Oxidized thioredoxin <=> NADP+ + Reduced thioredoxin  (cytoplasm)
   Genes: HMPREF9218_RS06380 or HMPREF9218_RS05010

3. Thiosulfate thiol sulfurtransferase
   2 Reduced glutathione + thiosulfate(2-) <=> Oxidized glutathione + Hydrogen sulfide + Sulfite  (cytoplasm)
   Genes: HMPREF9218_RS00270 or WP_006735824.1 or WP_006735828.1 or HMPREF9218_RS02745 or G6Z82_RS02405 [WP_006734196.1]

Genes: WP_006734158.1, HMPREF9218_RS06380, HMPREF9218_RS05010, HMPREF9218_RS00270, WP_006735824.1, WP_006735828.1, HMPREF9218_RS02745, G6Z82_RS02405

Subsystem: Sulfur metabolism